Cardiolipin Biosynthesis CL(18:1(11Z)/22:5(4Z,7Z,10Z,13Z,16Z)/18:1(11Z)/22:5(4Z,7Z,10Z,13Z,16Z)) (SMP0078955, PW079971)

Organism: Bos taurus
Category: Metabolite Pathway / Metabolic
Propagated by homology from SMP0028757

Summary
Cardiolipin (CL) is an important component of the inner mitochondrial membrane where it constitutes about 20% of the total lipid composition. It is essential for the optimal function of numerous enzymes that are involved in mitochondrial energy metabolism. (Wikipedia) Cardiolipin biosynthesis occurs mainly in the mitochondria, but there also exists an alternative synthesis route for CDP-diacylglycerol that takes place in the endoplasmic reticulum. This second route may supplement this pathway. All membrane-localized enzymes are coloured dark green in the image. First, dihydroxyacetone phosphate (or glycerone phosphate) from glycolysis is used by the cytosolic enzyme glycerol-3-phosphate dehydrogenase [NAD(+)] to synthesize sn-glycerol 3-phosphate. Second, the mitochondrial outer membrane enzyme glycerol-3-phosphate acyltransferase esterifies an acyl-group to the sn-1 position of sn-glycerol 3-phosphate to form 1-acyl-sn-glycerol 3-phosphate (lysophosphatidic acid or LPA). Third, the enzyme 1-acyl-sn-glycerol-3-phosphate acyltransferase converts LPA into phosphatidic acid (PA or 1,2-diacyl-sn-glycerol 3-phosphate) by esterifying an acyl-group to the sn-2 position of the glycerol backbone. PA is then transferred to the inner mitochondrial membrane to continue cardiolipin synthesis. Fourth, magnesium-dependent phosphatidate cytidylyltransferase catalyzes the conversion of PA into CDP-diacylglycerol. Fifth, CDP-diacylglycerol--glycerol-3-phosphate 3-phosphatidyltransferase synthesizes phosphatidylglycerophosphate (PGP). Sixth, phosphatidylglycerophosphatase and protein-tyrosine phosphatase dephosphorylates PGP to form phosphatidylglycerol (PG). Last, cardiolipin synthase catalyzes the synthesis of cardiolipin by transferring a phosphatidyl group from a second CDP-diacylglycerol to PG. It requires a divalent metal cation cofactor.

Proteins
Glycerol-3-phosphate dehydrogenase [NAD(+)], cytoplasmic (GPD1, Q5EA88); Phosphatidate cytidylyltransferase 2 (CDS2, A0JNC1); Dihydroxyacetone phosphate acyltransferase (GNPAT, A4IF87); CDP-diacylglycerol--glycerol-3-phosphate 3-phosphatidyltransferase, mitochondrial (PGS1, Q2KJ28); CRLS1 protein (CRLS1, A5PJS7); Protein tyrosine phosphatase, mitochondrial 1 (PTPMT1, Q2NKZ7); 1-acyl-sn-glycerol-3-phosphate acyltransferase delta (AGPAT4, Q5E9R2)

Metabolites
CDP-DG(18:1(11Z)/22:5(4Z,7Z,10Z,13Z,16Z)); CL(18:1(11Z)/22:5(4Z,7Z,10Z,13Z,16Z)/18:1(11Z)/22:5(4Z,7Z,10Z,13Z,16Z)); Coenzyme A; Cytidine monophosphate; Cytidine triphosphate; Dihydroxyacetone phosphate; Glycerol 3-phosphate; Hydrogen Ion; LPA(18:1(11Z)/0:0); NAD; NADH; Osbondoyl-CoA; PA(18:1(11Z)/22:5(4Z,7Z,10Z,13Z,16Z)); PG(18:1(11Z)/22:5(4Z,7Z,10Z,13Z,16Z)); PGP(18:1(11Z)/22:5(4Z,7Z,10Z,13Z,16Z)); Phosphate; Pyrophosphate; Water; cis-Vaccenoyl-CoA

Steps
1. NADH + Dihydroxyacetone phosphate + Hydrogen Ion => NAD + Glycerol 3-phosphate; catalyst: Glycerol-3-phosphate dehydrogenase [NAD(+)], cytoplasmic (GPD1)
2. Glycerol 3-phosphate + cis-Vaccenoyl-CoA => Coenzyme A + LPA(18:1(11Z)/0:0); catalyst: Dihydroxyacetone phosphate acyltransferase (GNPAT)
3. Osbondoyl-CoA + LPA(18:1(11Z)/0:0) => Coenzyme A + PA(18:1(11Z)/22:5(4Z,7Z,10Z,13Z,16Z)); catalyst: 1-acyl-sn-glycerol-3-phosphate acyltransferase delta (AGPAT4)
4. Transport: PA(18:1(11Z)/22:5(4Z,7Z,10Z,13Z,16Z)) [Mitochondrial Outer Membrane] => PA(18:1(11Z)/22:5(4Z,7Z,10Z,13Z,16Z)) [Mitochondrial Inner Membrane]
5. Cytidine triphosphate + PA(18:1(11Z)/22:5(4Z,7Z,10Z,13Z,16Z)) => CDP-DG(18:1(11Z)/22:5(4Z,7Z,10Z,13Z,16Z)) + Pyrophosphate; catalyst: Phosphatidate cytidylyltransferase 2 (CDS2); EC 2.7.7.41
6. CDP-DG(18:1(11Z)/22:5(4Z,7Z,10Z,13Z,16Z)) + Glycerol 3-phosphate => Cytidine monophosphate + PGP(18:1(11Z)/22:5(4Z,7Z,10Z,13Z,16Z)); catalyst: CDP-diacylglycerol--glycerol-3-phosphate 3-phosphatidyltransferase, mitochondrial (PGS1); EC 2.7.8.5
7. Water + PGP(18:1(11Z)/22:5(4Z,7Z,10Z,13Z,16Z)) => PG(18:1(11Z)/22:5(4Z,7Z,10Z,13Z,16Z)) + Phosphate; catalyst: Protein tyrosine phosphatase, mitochondrial 1 (PTPMT1)
8. PG(18:1(11Z)/22:5(4Z,7Z,10Z,13Z,16Z)) + CDP-DG(18:1(11Z)/22:5(4Z,7Z,10Z,13Z,16Z)) => Cytidine monophosphate + CL(18:1(11Z)/22:5(4Z,7Z,10Z,13Z,16Z)/18:1(11Z)/22:5(4Z,7Z,10Z,13Z,16Z)); catalyst: CRLS1 protein (CRLS1)

Linked pathways
Glycolysis via Dihydroxyacetone phosphate

References
PMID 22409430, PMID 16305752, PMID 19393038